SRR9274610.asm1 (Gibbons-Lab/2021_microbiome_course_data): genome-scale metabolic model of an organism or community that the file does not name
File SRR9274610.asm1.xml.gz in the GitHub repository Gibbons-Lab/2021_microbiome_course_data.
Description: This model was built with CarveMe version 1.5.1

The model has 2710 reactions, 1650 metabolites and 765 genes. Metabolites by compartment: cytosol 1092, periplasm 296, extracellular space 262.
The model file names no subsystems; reactions are grouped by the subsystem or pathway that their identifiers have in BiGG, VMH, KEGG or MetaCyc, so a group may be only a fragment of its pathway.

Subsystems (reactions, genes):
- Exchange and demand reactions: 257, 0
- Transport, Inner Membrane: 235, 85
- Alternate Carbon Metabolism: 139, 114
- Transport: 138, 95
- Nucleotide Salvage Pathway: 125, 61
- Cofactor and Prosthetic Group Biosynthesis: 124, 106
- Transport, Outer Membrane Porin: 113, 6
- Glycerophospholipid metabolism: 110, 20
- PHAs Metabolism: 95, 3
- Fatty Acid Metabolism: 59, 13
- Inorganic Ion Transport and Metabolism: 53, 52
- Transport, Outer Membrane: 52, 9
- Nucleotide Metabolism: 46, 19
- Reactions with no subsystem: 45, 34
- Cell Envelope Biosynthesis: 44, 33
- Transport, extracellular: 42, 31
- Membrane Lipid Metabolism: 36, 15
- Murein Recycling: 34, 18
- Arginine and proline metabolism: 32, 20
- Amino Acid Metabolism: 31, 21
- Cholesterol degradation: 29, 2
- Glycolysis / Gluconeogenesis: 29, 47
- Purine and Pyrimidine Biosynthesis: 28, 31
- Methionine Metabolism: 27, 21
- Oxidative Phosphorylation: 25, 36
- Valine, leucine, and isoleucine metabolism: 22, 22
- Tyrosine, Tryptophan, and Phenylalanine Metabolism: 21, 27
- Pyrimidine metabolism: 21, 7
- Pyruvate metabolism: 20, 25
- Cofactor and Prosthetic Group Metabolism: 20, 24
- Amino acids and related molecules: 18, 12
- Folate Metabolism: 18, 19
- Histidine metabolism: 18, 17
- Cysteine Metabolism: 17, 25
- Butanoate metabolism: 17, 16
- Citric Acid Cycle: 16, 21
- Nitrogen metabolism: 15, 11
- Threonine and Lysine Metabolism: 15, 21
- Pentose phosphate pathway: 15, 20
- Transport, solvent extrusion: 14, 8
- Glycine and Serine Metabolism: 13, 17
- Starch and sucrose metabolism: 12, 9
- Lipid Metabolism: 11, 7
- Purine metabolism: 11, 7
- Carbohydrates and related molecules: 11, 8
- Xenobiotic tolerance: 11, 4
- Murein Biosynthesis: 11, 8
- ATP-driven transport: 10, 7
- Lysine metabolism: 9, 4
- Alanine and Aspartate Metabolism: 9, 15
- Fructose and mannose metabolism: 8, 11
- Carbohydrate Metabolism: 8, 5
- Energy Production and Conversion: 8, 7
- Iron uptake and metabolism: 8, 4
- Polyprenyl Metabolism: 8, 4
- Valine, leucine and isoleucine degradation: 8, 8
- Glutamate metabolism: 8, 16
- Metabolite Repair: 8, 2
- Central Metabolism: 7, 8
- Nucleotides and nucleic acids: 7, 3
- Transport, ABC system: 7, 6
- Alternate Carbon, Levulinate Metabolism: 7, 2
- Nucleotides: 7, 7
- Transport of unknown mechanism: 7, 1
- Redox Metabolism: 7, 7
- Glycine, serine and threonine metabolism: 7, 10
- Aromatic Compound degradation: 7, 3
- Fatty acid activation: 7, 5
- Secondary transporters: 6, 5
- Fatty Acid Degradation: 6, 7
- Selenoamino acid metabolism: 6, 6
- Methylglyoxal Metabolism: 6, 9
- Alternate Carbon and Nitrogen source, Amines and Polyamines Metabolism: 6, 1
- Folate biosynthesis: 6, 4
- Aromatic Compounds Degradation, B Ketoadipate pathway: 5, 0
- Lysine biosynthesis: 5, 4
- Propanoate metabolism: 5, 5
- Thiamine metabolism: 5, 3
- TCA cycle: 5, 9
- 4 hydroxyphenylacetate catabolism: 5, 1
- Galactose metabolism: 5, 4
- Glyoxylate Metabolism: 5, 4
- Vitamins and Cofactor Biosynthesis: 5, 3
- NAD Metabolism: 5, 3
- Lipids: 4, 6
- Alginate biosynthesis: 4, 2
- Heavy Metal Tolerance: 4, 3
- Energy Metabolism: 4, 3
- Membrane bioenergetics: 4, 4
- Sterol Biosynthesis: 4, 1
- Fatty acid synthesis: 4, 7
- Xylan Metabolism: 4, 2
- Anaplerotic Reactions: 4, 4
- Pentose and glucuronate interconversions: 3, 3
- Amino acid metabolism: Valine, Leucine and Isoleucine biosynthesis: 3, 3
- Riboflavin metabolism: 3, 4
- Other Amino Acid Metabolism: 3, 2
- Phenylalanine, tyrosine and tryptophan biosynthesis: 3, 4
- Sulfur metabolism: 3, 3
- Nicotinate and nicotinamide metabolism: 3, 2
- Glyoxylate and dicarboxylate metabolism: 3, 5
- One carbon pool by folate: 3, 4
- Pyrimidine catabolism: 3, 2
- Oxidoreduction of electron transfer metabolites: 3, 4
- Terpenoid backbone biosynthesis: 3, 3
- Stickland Reaction: 3, 2
- Mannan Metabolism: 3, 1
- Inositol phosphate metabolism: 3, 3
- Pantothenate and CoA biosynthesis: 2, 2
- Ubiquinone and other terpenoid-quinone biosynthesis: 2, 2
- Benzoate degradation: 2, 1
- aminophosphonate metabolism: 2, 2
- Coenzymes and prosthetic groups: 2, 2
- Purine metabolism (De novo): 2, 2
- beta-Alanine metabolism: 2, 3
- ROS Detoxification: 2, 2
- Alternate Carbon, Ascorbate and Aldarate Metabolism: 2, 1
- Photosynthesis: 2, 2
- Glucan Metabolism: 2, 2
- Nitrite metabolism: 2, 2
- Tyrosine metabolism: 2, 1
- Channel-type facilitator: 2, 4
- Cell Wall/Membrane/Envelope Metabolism: 2, 2
- Biomass and maintenance functions: 2, 2
- Gluconeogenesis: 2, 1
- Inorganic polyphosphates metabolism: 2, 1
- Aminosugar metabolism: 2, 6
- Alternate Carbon: 1, 1
- Cofactor and Prosthetic Group Biosynthesis, Thiamine Metabolism: 1, 0
- PHB byosynthesis: 1, 1
- Alternate Carbon, Butanediol Metabolism: 1, 2
- Amino acid metabolism: Cysteine and Methionine metabolism: 1, 1
- IMP Biosynthesis: 1, 2
- Glycerolipid metabolism: 1, 2
- 1 2 Propanediol Catabolism: 1, 1
- Alanine, aspartate and glutamate metabolism: 1, 1
- Cell Envelope Biosynthesis, Cellulose Metabolism: 1, 1
- Alternate Carbon and Nitrogen source, Nucleotide Metabolism: 1, 0
- Other function: 1, 1
- Alternate Carbon and Nitrogen source, D Amino acids Metabolism: 1, 0
- Alternate Carbon and Nitrogen source, Ectoine Metabolism: 1, 0
- Pyrimidine Biosynthesis: 1, 1
- Methionine Salvage: 1, 0
- Methane metabolism: 1, 2
- Phosphate and sulfur: 1, 0
- Cholesterol metabolism: 1, 3
- Lysine degradation: 1, 0
- Photorespiration/Glyoxylate Degredation: 1, 1
- Calvin cycle/Pentose phosphate pathway: 1, 1
- Glutathione metabolism: 1, 2
- Hydrogen production: 1, 2
- Teichoic acid biosynthesis: 1, 1
- Sulfite metabolism: 1, 0
- Aromatic Compounds Degradation, Toluene Pathway: 1, 0
- Citrate cycle (TCA cycle): 1, 1
- Fatty acid elongation: 1, 5
- L-alpha-aminoadipic acid (L-AAA) biosynthesis: 1, 0
- Laminarine Metabolism: 1, 2
- Membrane Metabolism: 1, 1
- Cofactor and Prosthetic Group Biosynthesis, Terpenoid backbone biosynthesis: 1, 2
- Cofactor biosynthesis: Folate biosynthesis: 1, 2
- Respiratory chain: 1, 6
- Other: 1, 0
- Aromatic Acid Breakdown: 1, 1
- Phenylalanine metabolism: 1, 0
- Aromatic Compounds Degradation, Phenylacetyl CoA Catabolom: 1, 0
- CoA Biosynthesis: 1, 1
- Translation: 1, 1
- Vitamin B6 metabolism: 1, 1
- Pyridoxine Metabolism: 1, 1
- Raffinose Metabolism: 1, 2
- Glycogen and sucrose metabolism: 1, 1
- FUM transport: 1, 1
- Thiamin Biosynthesis: 1, 1
- Tryptophan metabolism: 1, 4

Biomass reaction Biomass reaction: 0.000223 10-Formyltetrahydrofolate + 0.513689 L-Alanine + 0.000223 S-Adenosyl-L-methionine + 0.295792 L-Arginine + 0.241055 L-Asparagine + 0.241055 L-Aspartate + 54.1248 ATP + 0.005205 Calcium + 0.005205 Chloride + 0.000576 Coenzyme A + 0.0001 Co2+ + 0.133508 CTP + 0.000709 Copper + 0.09158 L-Cysteine + 0.026166 DATP + 0.027017 DCTP + 0.027017 DGTP + 0.026166 DTTP + 0.000223 Flavin adenine dinucleotide oxidized + 0.006715 Fe2+ + 0.007808 Iron (Fe3+) + 0.26316 L-Glutamine + 0.26316 L-Glutamate + 0.612638 Glycine + 0.215096 GTP + 48.6015 H2O + 0.094738 L-Histidine + 0.290529 L-Isoleucine + 0.195193 Potassium + 0.450531 L-Leucine + 0.343161 L-Lysine + 0.153686 L-Methionine + 0.008675 Magnesium + 0.000223 5,10-Methylenetetrahydrofolate + 0.000691 Manganese + 0.0001 Menaquinol 8 + 0.001831 Nicotinamide adenine dinucleotide + 0.000447 Nicotinamide adenine dinucleotide phosphate + 0.185265 L-Phenylalanine + 0.221055 L-Proline + 0.000223 Pyridoxal 5'-phosphate + 0.000223 Riboflavin C17H20N4O6 + 0.215792 L-Serine + 0.004338 Sulfate + 0.000223 5,6,7,8-Tetrahydrofolate + 0.000223 Thiamine diphosphate + 0.253687 L-Threonine + 0.056843 L-Tryptophan + 0.137896 L-Tyrosine + 0.1 Undecaprenyl-diphospho-N-acetylmuramoyl-(N-acetylglucosamine)-L-ala-D-glu-meso-2,6-diaminopimeloyl-D-ala-D-ala + 0.144104 UTP + 0.423162 L-Valine + 0.000341 Zinc => 53.95 ADP + 53.95 H+ + 53.9457 Phosphate + 0.773903 Diphosphate